One subsystem of AGORA2 Cutibacterium acnes HL025PA1, a genome-scale metabolic model of Cutibacterium acnes HL025PA1, version 2.01: 10 reactions and 11 genes.

- 2-Dehydropantoate <-> 3-methyl-2-oxobutanoate + formaldehyde in the cytosol. 2 dehydropantoate formaldehyde lyase 3 methyl 2 oxobutanoate forming, encoded by HMPREF9587_RS00740.
- apoprotein + CoA -> acyl carrier protein + H+ + adenosine 3,5-bismonophosphate(4-) in the cytosol. acyl-carrier protein synthase (EC 2.7.8.7), encoded by HMPREF9587_RS00520 or (WP_002536487.1 or HMPREF9587_RS07370).
- 2-Dehydropantoate + H+ + NADPH -> NADP+ + (R)-Pantoate in the cytosol. 2-dehydropantoate 2-reductase (EC 1.1.1.169), encoded by 765089.3.1710.peg.
- ATP + (R)-Pantothenate -> D-4-Phosphopantothenate + ADP + H+ in the cytosol. Pantothenate Kinase (EC 2.7.1.33), encoded by 765089.3.2367_7.peg.
- D-4-Phosphopantothenate + ATP + L-cysteine -> N-((R)-4-Phosphopantothenoyl)-L-cysteine + AMP + H+ + Diphosphate in the cytosol. Phosphopantothenate-Cysteine Ligase (EC 6.3.2.-, 6.3.2.5), encoded by HMPREF9587_RS04405.
- N-((R)-4-Phosphopantothenoyl)-L-cysteine + H+ -> CO2 + Pantetheine 4-phosphate in the cytosol. Phosphopantothenoylcysteine Decarboxylase (EC 4.1.1.36), encoded by 765089.3.1497.peg.
- ATP + H+ + Pantetheine 4-phosphate -> Dephospho-CoA + Diphosphate in the cytosol. Phosphopantetheine Adenylyltransferase (Ec 2.7.7.3), encoded by 765089.3.1080_15.peg or 765089.3.1645_16.peg.
- ATP + Dephospho-CoA -> ADP + CoA + H+ in the cytosol. Dephospho Coenzyme A Kinase (EC 2.7.1.24), encoded by 765089.3.1909_12.peg.
- ATP + pantetheine <-> ADP + H+ + Pantetheine 4-phosphate in the cytosol. ATP:Pantothenate 4-Phosphotransferase (EC 2.7.1.33), encoded by 765089.3.2367_7.peg.
- D-4-Phosphopantothenate + CTP + L-cysteine -> N-((R)-4-Phosphopantothenoyl)-L-cysteine + CMP + H+ + Diphosphate in the cytosol. (R)-4-Phosphopantothenate:L-Cysteine Ligase Ec:6.3.2.5, encoded by 765089.3.1497.peg.

Subsystem: CoA synthesis